AGORA 1.03 Paenibacillus barengoltzii G22: Vitamin B12 metabolism
Organism: Paenibacillus barengoltzii G22
19 reactions and 16 genes.

reaction | equation | compartment | EC | gene rule | PMID
Cobinamide adenyltransferase | ATP + Cobinamide + H+ ⇌ Adenosyl cobinamide + triphosphate(5-) | cytosol | 2.5.1.17 | g.31355.CDS.2599 | -
adenosylcobinamide amidohydrolase | adenosyl-cobyric acid + 1-Aminopropan-2-ol ⇌ Adenosyl cobinamide + H2O | cytosol | - | g.31355.CDS.2512 | -
Adenosyl cobinamide kinase | Adenosyl cobinamide + ATP → Adenosyl cobinamide phosphate + ADP + H+ | cytosol | 2.7.1.156 | g.31355.CDS.2992 or g.31355.CDS.265 | -
Adenosyl cobinamide phosphate guanyltransferase | Adenosyl cobinamide phosphate + GTP + H+ → Adenosine-GDP-cobinamide + Diphosphate | cytosol | 2.7.7.62 | 1235795.3.peg.2566 | -
Adenosylcobalamin 5-phosphate synthase | Adenosine-GDP-cobinamide + N1-(alpha-D-ribosyl)-5,6-dimethylbenzimidazole → Adenosylcobalamin + GMP + H+ | cytosol | 2.7.8.26 | 1235795.3.peg.2565 | -
Adenosyl cobinamide kinase (GTP) | Adenosyl cobinamide + GTP → Adenosyl cobinamide phosphate + GDP + H+ | cytosol | - | g.31355.CDS.2992 or g.31355.CDS.265 | -
cobaltochelatase | ATP + Co2+ + H2O + Hydrogenobyrinate a,c diamide → ADP + Cob(II)yrinate a,c diamide + 3 H+ + phosphate | cytosol | 6.6.1.2 | 1235795.3.peg.2075 or 1235795.3.peg.2076 | -
cob(II)yrinic acid a,c-diamide reductase | 2 Cob(II)yrinate a,c diamide + NADH → 2 Cob(I)yrinate a,c diamide + H+ + NAD+ | cytosol | - | 1235795.3.peg.2459 | -
cob(I)yrinic acid a,c-diamide adenosyltransferase | ATP + Cob(I)yrinate a,c diamide + H+ → Adenosyl cobyrinate diamide + triphosphate(5-) | cytosol | 2.5.1.17 | 1235795.3.peg.2459 | -
adenosylcobyric acid synthase (glutamine-hydrolysing) | Adenosyl cobyrinate diamide + 4 ATP + 4 L-glutamine + 4 H2O → adenosyl-cobyric acid + 4 ADP + 4 L-glutamate(1-) + 4 H+ + 4 phosphate | cytosol | 6.3.5.10 | 1235795.3.peg.2564 | -
adenosylcobinamide-phosphate synthase | adenosyl-cobyric acid + 1-Aminopropan-2-ol + ATP → Adenosyl cobinamide + ADP + H+ + phosphate | cytosol | 6.3.1.10 | g.31355.CDS.2395 | -
adenosylcobinamide-phosphate synthase | adenosyl-cobyric acid + D-1-Aminopropan-2-ol O-phosphate + ATP → Adenosyl cobinamide phosphate + ADP + H+ + phosphate | cytosol | 6.3.1.10 | 1235795.3.peg.2579 | -
alpha-ribazole 5-phosphate phosphatase | N1-(5-Phospho-alpha-D-ribosyl)-5,6-dimethylbenzimidazole + H2O → phosphate + N1-(alpha-D-ribosyl)-5,6-dimethylbenzimidazole | cytosol | 3.1.3.73 | unknown gene | -
threonine-phosphate decarboxylase | H+ + L-Threonine O-3-phosphate → D-1-Aminopropan-2-ol O-phosphate + CO2 | cytosol | - | g.31355.CDS.2979 | -
S adenosyl L methionine uroporphyrinogen III C methyltransferase | S-Adenosyl-L-methionine + Uroporphyrinogen III ⇌ S-Adenosyl-L-homocysteine + H+ + Precorrin 1 | cytosol | - | g.31355.CDS.472 or g.31355.CDS.3567 | -
S adenosyl L methionine precorrin 1 C methyltransferase | S-Adenosyl-L-methionine + Precorrin 1 ⇌ S-Adenosyl-L-homocysteine + dihydrosirohydrochlorin | cytosol | - | g.31355.CDS.472 or g.31355.CDS.3567 | -
sirohydrochlorin cobaltochelatase | Co2+ + dihydrosirohydrochlorin → cobalt-precorrin 2 + 3 H+ | cytosol | 4.99.1.3 | 1235795.3.peg.3902 | -
sirohydrochlorin dehydrogenase (NAD) | dihydrosirohydrochlorin + NAD+ → H+ + NADH + sirohydrochlorin | cytosol | 1.3.1.76 | unknown gene | -
sirohydrochlorin ferrochelatase | Fe2+ + sirohydrochlorin → 3 H+ + Siroheme | cytosol | 4.99.1.4 | g.31355.CDS.3567 | -